guanosine nucleotides degradation III in an organism or community that the file does not name
Subsystem of filtered-Reactions.tbl (DriesClose/Validation-PaRMMoSaHN), a genome-scale metabolic model of an organism or community that the file does not name. It holds 26 reactions and 4 genes.

1. Adenosine 5'-monophosphate phosphohydrolase, EC 3.1.3.5
   H2O + AMP => Phosphate + Adenosine  (cytosol)
   Genes: MAHDIM_06510 or MAHDIM_08245

2. Adenosine:phosphate alpha-D-ribosyltransferase, EC 2.4.2.1
   Phosphate + Adenosine <=> Adenine + Ribose 1-phosphate  (cytosol)
   Genes: MAHDIM_05750

3. Deoxyadenosine:orthophosphate ribosyltransferase, EC 2.4.2.1
   Phosphate + Deoxyadenosine <=> Adenine + deoxyribose-1-phosphate  (cytosol)
   Genes: MAHDIM_05750

4. Deoxyguanosine:orthophosphate ribosyltransferase, EC 2.4.2.2, 2.4.2.4
   Phosphate + Deoxyguanosine <=> Guanine + deoxyribose-1-phosphate  (cytosol)
   Genes: MAHDIM_05750 or MAHDIM_07850

5. guanosine:phosphate alpha-D-ribosyltransferase, EC 2.4.2.1
   Phosphate + Guanosine <=> Ribose 1-phosphate + Guanine  (cytosol)
   Genes: MAHDIM_05750

6. inosine:phosphate alpha-D-ribosyltransferase, EC 2.4.2.1
   Phosphate + Inosine <=> Ribose 1-phosphate + HYXN  (cytosol)
   Genes: MAHDIM_05750

7. Deoxyinosine:orthophosphate ribosyltransferase, EC 2.4.2.2, 2.4.2.4
   Phosphate + Deoxyinosine <=> HYXN + deoxyribose-1-phosphate  (cytosol)
   Genes: MAHDIM_05750 or MAHDIM_07850

8. deoxyuridine:orthophosphate 2-deoxy-D-ribosyltransferase, EC 2.4.2.2, 2.4.2.4
   Phosphate + Deoxyuridine <=> Uracil + deoxyribose-1-phosphate  (cytosol)
   Genes: MAHDIM_05750 or MAHDIM_07850

9. purine-nucleoside:phosphate ribosyltransferase, EC 2.4.2.1
   Phosphate + Nebularine <=> Ribose 1-phosphate + Purine  (cytosol)
   Genes: MAHDIM_05750

10. Cytidine-5'-monophosphate phosphohydrolase, EC 3.1.3.5
   H2O + CMP => Phosphate + Cytidine  (cytosol)
   Genes: MAHDIM_06510 or MAHDIM_08245

11. Uridine 5'-monophosphate phosphohydrolase, EC 3.1.3.5
   H2O + UMP => Phosphate + Uridine  (cytosol)
   Genes: MAHDIM_06510 or MAHDIM_08245

12. Inosine 5'-monophosphate phosphohydrolase, EC 3.1.3.5
   H2O + IMP => Phosphate + Inosine  (cytosol)
   Genes: MAHDIM_06510 or MAHDIM_08245

13. Guanosine 5'-monophosphate phosphohydrolase, EC 3.1.3.5
   H2O + GMP => Phosphate + Guanosine  (cytosol)
   Genes: MAHDIM_06510 or MAHDIM_08245

14. Thymidylate 5'-phosphohydrolase, EC 3.1.3.5
   H2O + dTMP => Phosphate + Thymidine  (cytosol)
   Genes: MAHDIM_06510 or MAHDIM_08245

15. 2'-Deoxycytidine 5'-monophosphate phosphohydrolase, EC 3.1.3.5
   H2O + dCMP => Phosphate + Deoxycytidine  (cytosol)
   Genes: MAHDIM_06510 or MAHDIM_08245

16. 2'-Deoxyguanosine 5'-monophosphate phosphohydrolase, EC 3.1.3.5
   H2O + dGMP => Phosphate + Deoxyguanosine  (cytosol)
   Genes: MAHDIM_06510 or MAHDIM_08245

17. 2'-Deoxyadenosine 5'-monophosphate phosphohydrolase, EC 3.1.3.5
   H2O + dAMP => Phosphate + Deoxyadenosine  (cytosol)
   Genes: MAHDIM_06510 or MAHDIM_08245

18. 2'-Deoxyuridine 5'-monophosphate phosphohydrolase, EC 3.1.3.5
   H2O + dUMP => Phosphate + Deoxyuridine  (cytosol)
   Genes: MAHDIM_06510 or MAHDIM_08245

19. Nicotinamide ribonucleotide phosphohydrolase, EC 3.1.3.5
   H2O + Nicotinamide ribonucleotide => Phosphate + N-Ribosylnicotinamide  (cytosol)
   Genes: MAHDIM_06510 or MAHDIM_08245

20. N-Ribosylnicotinamide:orthophosphate ribosyltransferase, EC 2.4.2.1
   Phosphate + N-Ribosylnicotinamide => H+ + Ribose 1-phosphate + Nicotinamide  (cytosol)
   Genes: MAHDIM_05750

21. Xanthosine 5'-phosphate phosphohydrolase, EC 3.1.3.5
   H2O + XMP => Phosphate + Xanthosine  (cytosol)
   Genes: MAHDIM_06510 or MAHDIM_08245

22. Xanthosine:orthophosphate ribosyltransferase, EC 2.4.2.1
   Phosphate + Xanthosine => Ribose 1-phosphate + XAN  (cytosol)
   Genes: MAHDIM_05750

23. Nicotinate D-ribonucleotide phosphohydrolase, EC 3.1.3.5
   H2O + Nicotinate ribonucleotide => Phosphate + Nicotinate D-ribonucleoside  (cytosol)
   Genes: MAHDIM_06510 or MAHDIM_08245

24. Nicotinate D-ribonucleoside:orthophosphate ribosyltransferase, EC 2.4.2.1
   Phosphate + Nicotinate D-ribonucleoside => H+ + Ribose 1-phosphate + Niacin  (cytosol)
   Genes: MAHDIM_05750

25. 5'-ribonucleotide phosphohydrolase, EC 3.1.3.5
   H2O + 5'-Ribonucleotide => Phosphate + H+ + Ribonucleoside  (cytosol)
   Genes: MAHDIM_06510 or MAHDIM_08245

26. 5'-nucleotidase (dIMP), EC 3.1.3.5
   H2O + dIMP => Phosphate + Deoxyinosine  (cytosol)
   Genes: MAHDIM_06510 or MAHDIM_08245